Glutathione metabolism in Chloracidobacterium thermophilum B
Subsystem of KBase model GCF_000226295.1, a genome-scale metabolic model of Chloracidobacterium thermophilum B. It holds 3 reactions and 7 genes.
The model file names no subsystems; reactions are grouped by the subsystem or pathway that their identifiers have in BiGG, VMH, KEGG or MetaCyc, so a group may be only a fragment of its pathway.

reaction | equation | compartment | EC | gene rule | PMID
Glutathione:hydrogen-peroxide oxidoreductase | H2O2 + 2 GSH → 2 H2O + Oxidized glutathione | cytosol | 1.11.1.9 | CABTHER_RS07055 | -
glutathione gamma-glutamylaminopeptidase | H2O + GSH ⇌ L-Glutamate + Cys-Gly | cytosol | 2.3.2.2, 3.4.19.13 | CABTHER_RS13925 and CABTHER_RS13915 | -
L-cysteinylglycine dipeptidase | H2O + Cys-Gly ⇌ Glycine + L-Cysteine | cytosol | 3.4.11.1, 3.4.11.2, 3.4.11.23 | CABTHER_RS15735 or (CABTHER_RS09725 and CABTHER_RS07775) or CABTHER_RS13260 or CABTHER_RS13260 | -

Genes: CABTHER_RS15735, CABTHER_RS09725, CABTHER_RS07775, CABTHER_RS13260, CABTHER_RS07055, CABTHER_RS13925, CABTHER_RS13915